L-ornithine biosynthesis I in an organism or community that the file does not name
Subsystem of output (mishakula-group/BioEMMA_article), a genome-scale metabolic model of an organism or community that the file does not name. It holds 6 reactions and 9 genes.

1. N2-Acetyl-L-ornithine amidohydrolase, EC 3.5.1.16
   H2O + N-Acetylornithine ⇌ Acetate + Ornithine  (cytosol)
   Genes: BJKHBEAE_03252

2. N-acetyl-L-citrulline amidohydrolase, EC 3.5.1.16
   H2O + N-Acetyl-L-citrulline ⇌ Acetate + Citrulline  (cytosol)
   Genes: BJKHBEAE_03252

3. N2-Acetyl-L-ornithine:2-oxoglutarate aminotransferase, EC 2.6.1.11
   2-Oxoglutarate + N-Acetylornithine ⇌ L-Glutamate + 2-Acetamido-5-oxopentanoate  (cytosol)
   Genes: BJKHBEAE_00240 or BJKHBEAE_00716 or BJKHBEAE_01881 or BJKHBEAE_02747

4. Acetyl-CoA:L-glutamate N-acetyltransferase, EC 2.3.1.1
   L-Glutamate + Acetyl-CoA → H+ + CoA + N-Acetyl-L-glutamate  (cytosol)
   Genes: BJKHBEAE_00868 or BJKHBEAE_03255

5. ATP:N-acetyl-L-glutamate 5-phosphotransferase, EC 2.7.2.8
   ATP + N-Acetyl-L-glutamate ⇌ ADP + n-acetylglutamyl-phosphate  (cytosol)
   Genes: BJKHBEAE_03254

6. N-acetyl-L-glutamate-5-semialdehyde:NADP+ 5-oxidoreductase (phosphrylating), EC 1.2.1.38
   Phosphate + NADP + 2-Acetamido-5-oxopentanoate ⇌ H+ + NADPH + n-acetylglutamyl-phosphate  (cytosol)
   Genes: BJKHBEAE_03253

Genes: BJKHBEAE_00868, BJKHBEAE_03255, BJKHBEAE_03252, BJKHBEAE_00240, BJKHBEAE_00716, BJKHBEAE_01881, BJKHBEAE_02747, BJKHBEAE_03254, BJKHBEAE_03253